A KEGG organism pathway
Organism: Acetivibrio thermocellus ATCC 27405 (Prokaryotes > Bacteria > Clostridia > Acetivibrio) (part 2 of 2)
Genes are placed on KEGG's reference pathway by orthology. The organism may not use every step.

## Further reactions
- Acetyl-CoA + Oxaloacetate <=> Citrate. Citrate + CoA <=> Acetyl-CoA + H2O + Oxaloacetate (R00351, EC 2.3.3.1, 2.3.3.3, 2.3.3.5). Catalysed by citrate synthase: Cthe_3027; citrate (Re)-synthase: Cthe_3157.
- Citrate <=> cis-Aconitate. Citrate <=> cis-Aconitate + H2O (R01325, EC 4.2.1.3). Catalysed by aconitate hydratase: Cthe_3158.
- cis-Aconitate <=> Isocitrate. Isocitrate <=> cis-Aconitate + H2O (R01900, EC 4.2.1.3). Catalysed by aconitate hydratase: Cthe_3158.
- dTDP-glucose <=> dTDP-4-oxo-6-deoxy-D-glucose. dTDP-glucose <=> dTDP-4-oxo-6-deoxy-D-glucose + H2O (R06513, EC 4.2.1.46). Catalysed by dTDP-glucose 4,6-dehydratase: Cthe_1086.
- dTDP-4-oxo-6-deoxy-D-glucose <=> dTDP-4-dehydro-beta-L-rhamnose (R06514, EC 5.1.3.13). Catalysed by dTDP-4-dehydrorhamnose 3,5-epimerase: Cthe_1366, Cthe_2560.
- L-Arogenate <=> L-Phenylalanine. L-Arogenate <=> L-Phenylalanine + H2O + CO2 (R00691, EC 4.2.1.51). Catalysed by prephenate dehydratase: Cthe_2260.
- trans,trans-Farnesyl diphosphate <=> di-trans,poly-cis-Undecaprenyl diphosphate. trans,trans-Farnesyl diphosphate + 8 Isopentenyl diphosphate <=> di-trans,poly-cis-Undecaprenyl diphosphate + 8 Diphosphate (R06447, EC 2.5.1.31). Catalysed by undecaprenyl diphosphate synthase: Cthe_1001.
- Acyl-carrier protein + Malonyl-CoA <=> Malonyl-[acyl-carrier protein]. Malonyl-CoA + Acyl-carrier protein <=> CoA + Malonyl-[acyl-carrier protein] (R01626, EC 2.3.1.39). Catalysed by [acyl-carrier-protein] S-malonyltransferase: Cthe_0935.
- Acetaldehyde <=> Acetate. Acetaldehyde + NAD+ + H2O <=> Acetate + NADH + H+ (R00710, EC 1.2.1.3). Catalysed by aldehyde dehydrogenase (NAD+): Cthe_2238.
- Acetate <=> Acetyl-CoA. ATP + Acetate + CoA <=> AMP + Diphosphate + Acetyl-CoA (R00235, EC 6.2.1.1). Catalysed by acetyl-CoA synthetase: Cthe_0551.
- cis-beta-D-Glucosyl-2-hydroxycinnamate <=> cis-2-Hydroxycinnamate. cis-beta-D-Glucosyl-2-hydroxycinnamate + H2O <=> cis-2-Hydroxycinnamate + D-Glucose (R04998, EC 3.2.1.21). Catalysed by beta-glucosidase: Cthe_1256; beta-glucosidase: Cthe_0212, Cthe_1428.
- Malonyl-CoA <=> Dodecanoyl-[acyl-carrier protein]. Malonyl-CoA + Acetyl-CoA <=> Dodecanoyl-[acyl-carrier protein] (R11671). Catalysed by 3-oxoacyl-[acyl-carrier protein] reductase: Cthe_0934; enoyl-[acyl-carrier protein] reductase I: Cthe_3169; [acyl-carrier-protein] S-malonyltransferase: Cthe_0935.
- L-Aspartate <=> Oxaloacetate. L-Aspartate + 2-Oxoglutarate <=> Oxaloacetate + L-Glutamate (R00355, EC 2.6.1.1). Catalysed by aspartate aminotransferase: Cthe_0755; aspartate aminotransferase: Cthe_0580.
- Pyruvate <=> Phosphoenolpyruvate. ATP + Pyruvate + H2O <=> AMP + Phosphoenolpyruvate + Orthophosphate (R00199, EC 2.7.9.2). Catalysed by pyruvate, water dikinase: Cthe_1253.
- Pyruvate <=> Acetyl-CoA. 2 Reduced ferredoxin + Acetyl-CoA + CO2 + 2 H+ <=> 2 Oxidized ferredoxin + Pyruvate + CoA (R01196, EC 1.2.7.1, 1.2.7.11). Catalysed by pyruvate ferredoxin oxidoreductase alpha subunit: Cthe_2392, Cthe_2796; pyruvate ferredoxin oxidoreductase beta subunit: Cthe_2393, Cthe_2797; pyruvate ferredoxin oxidoreductase delta subunit: Cthe_2391, Cthe_2795; pyruvate ferredoxin oxidoreductase gamma subunit: Cthe_2390, Cthe_2794; 2-oxoglutarate/2-oxoacid ferredoxin oxidoreductase subunit alpha: Cthe_0866; 2-oxoglutarate/2-oxoacid ferredoxin oxidoreductase subunit beta: Cthe_0865; pyruvate-ferredoxin/flavodoxin oxidoreductase: Cthe_3120.
- Oxaloacetate <=> Phosphoenolpyruvate. GTP + Oxaloacetate <=> GDP + Phosphoenolpyruvate + CO2 (R00431, EC 4.1.1.32). Catalysed by phosphoenolpyruvate carboxykinase (GTP): Cthe_2874.
- Oxaloacetate <=> Phosphoenolpyruvate. ITP + Oxaloacetate <=> IDP + Phosphoenolpyruvate + CO2 (R00726, EC 4.1.1.32). Catalysed by phosphoenolpyruvate carboxykinase (GTP): Cthe_2874.
- L-Tyrosine <=> 3-(4-Hydroxyphenyl)pyruvate. L-Tyrosine + 2-Oxoglutarate <=> 3-(4-Hydroxyphenyl)pyruvate + L-Glutamate (R00734, EC 2.6.1.1, 2.6.1.9). Catalysed by aspartate aminotransferase: Cthe_0755; histidinol-phosphate aminotransferase: Cthe_0610, Cthe_2883; aspartate aminotransferase: Cthe_0580.
- Dimethylallyl diphosphate <=> tRNA containing 6-isopentenyladenosine. Dimethylallyl diphosphate + tRNA adenine <=> Diphosphate + tRNA containing 6-isopentenyladenosine (R01122, EC 2.5.1.75). Catalysed by tRNA dimethylallyltransferase: Cthe_0775.
- Dimethylallyl diphosphate <=> 1-Hydroxy-2-methyl-2-butenyl 4-diphosphate. Dimethylallyl diphosphate + 2 Oxidized ferredoxin + H2O <=> 1-Hydroxy-2-methyl-2-butenyl 4-diphosphate + 2 Reduced ferredoxin + 2 H+ (R08210, EC 1.17.7.4). Catalysed by 4-hydroxy-3-methylbut-2-en-1-yl diphosphate reductase: Cthe_0714.
- L-Histidine <=> Histamine. L-Histidine <=> Histamine + CO2 (R01167, EC 4.1.1.22). Catalysed by histidine decarboxylase: Cthe_3028.
- 2-Oxoglutarate <=> Succinyl-CoA. 2 Reduced ferredoxin + Succinyl-CoA + CO2 + 2 H+ <=> 2 Oxidized ferredoxin + 2-Oxoglutarate + CoA (R01197, EC 1.2.7.11, 1.2.7.3). Catalysed by 2-oxoglutarate/2-oxoacid ferredoxin oxidoreductase subunit alpha: Cthe_0866; 2-oxoglutarate/2-oxoacid ferredoxin oxidoreductase subunit beta: Cthe_0865; 2-oxoglutarate ferredoxin oxidoreductase subunit delta: Cthe_0867; 2-oxoglutarate ferredoxin oxidoreductase subunit gamma: Cthe_0864.
- L-Glutamate <=> 2-Oxoglutarate. 2 L-Glutamate + NADP+ <=> L-Glutamine + 2-Oxoglutarate + NADPH + H+ (R00114, EC 1.4.1.13). Catalysed by glutamate synthase (NADPH) small chain: Cthe_0372.
- L-Glutamate <=> L-Glutamyl 5-phosphate. ATP + L-Glutamate <=> ADP + L-Glutamyl 5-phosphate (R00239, EC 2.7.2.11). Catalysed by glutamate 5-kinase: Cthe_1766.
- L-Glutamate <=> N-Acetyl-L-glutamate. Acetyl-CoA + L-Glutamate <=> CoA + N-Acetyl-L-glutamate (R00259, EC 2.3.1.1). Catalysed by glutamate N-acetyltransferase / amino-acid N-acetyltransferase: Cthe_0081.
- N-Acetyl-L-glutamate <=> N-Acetyl-L-glutamate 5-phosphate. ATP + N-Acetyl-L-glutamate <=> ADP + N-Acetyl-L-glutamate 5-phosphate (R02649, EC 2.7.2.8). Catalysed by acetylglutamate kinase: Cthe_1864.
- Uroporphyrinogen I <=> Coproporphyrinogen I. Uroporphyrinogen I <=> Coproporphyrinogen I + 4 CO2 (R04972, EC 4.1.1.37). Catalysed by uroporphyrinogen decarboxylase: Cthe_2785.
- 3-Phospho-D-glycerate <=> 3-Phospho-D-glyceroyl phosphate. ATP + 3-Phospho-D-glycerate <=> ADP + 3-Phospho-D-glyceroyl phosphate (R01512, EC 2.7.2.3). Catalysed by phosphoglycerate kinase: Cthe_0138.
- 3-Phospho-D-glycerate <=> 3-Phosphonooxypyruvate. 3-Phospho-D-glycerate + NAD+ <=> 3-Phosphonooxypyruvate + NADH + H+ (R01513, EC 1.1.1.95). Catalysed by D-3-phosphoglycerate dehydrogenase / 2-oxoglutarate reductase: Cthe_3035.
- L-Serine <=> O-Phospho-L-serine. O-Phospho-L-serine + H2O <=> L-Serine + Orthophosphate (R00582, EC 3.1.3.3). Catalysed by phosphoserine phosphatase: Cthe_0707.
- O-Phospho-L-serine <=> 3-Phosphonooxypyruvate. O-Phospho-L-serine + 2-Oxoglutarate <=> 3-Phosphonooxypyruvate + L-Glutamate (R04173, EC 2.6.1.52). Catalysed by phosphoserine aminotransferase: Cthe_0295.
- L-Cystathionine <=> L-Homocysteine. L-Cystathionine + H2O <=> L-Homocysteine + Ammonia + Pyruvate (R01286, EC 4.4.1.13). Catalysed by cysteine-S-conjugate beta-lyase: Cthe_1559; cysteine-S-conjugate beta-lyase: Cthe_2800.
- L-Homocysteine <=> L-Methionine. 5-Methyltetrahydrofolate + L-Homocysteine <=> Tetrahydrofolate + L-Methionine (R00946, EC 2.1.1.13). Catalysed by 5-methyltetrahydrofolate--homocysteine methyltransferase: Cthe_0645.
- 2-(2'-Methylthio)ethylmalic acid <=> 3-(2'-Methylthio)ethylmalic acid (R08620, EC 4.2.1.170). Catalysed by 3-isopropylmalate/(R)-2-methylmalate dehydratase large subunit: Cthe_2211.
- 2-Oxo-5-methylthiopentanoic acid <=> Homomethionine. 2-Oxo-5-methylthiopentanoic acid + L-Amino acid <=> Homomethionine + 2-Oxo acid (R08622, EC 2.6.1.-). Catalysed by branched-chain amino acid aminotransferase: Cthe_0856.
- D-Glycerate <=> 2-Phospho-D-glycerate. D-Glycerate + ATP <=> 2-Phospho-D-glycerate + ADP (R08572, EC 2.7.1.165). Catalysed by glycerate 2-kinase: Cthe_1592.
- 2-Phospho-D-glycerate <=> Phosphoenolpyruvate. 2-Phospho-D-glycerate <=> Phosphoenolpyruvate + H2O (R00658, EC 4.2.1.11). Catalysed by enolase 1/2/3: Cthe_0143.
- 2-Phospho-D-glycerate <=> 3-Phospho-D-glycerate (R01518, EC 5.4.2.11, 5.4.2.12). Catalysed by 2,3-bisphosphoglycerate-dependent phosphoglycerate mutase: Cthe_1435; 2,3-bisphosphoglycerate-independent phosphoglycerate mutase: Cthe_0140, Cthe_2087; 2,3-bisphosphoglycerate-independent phosphoglycerate mutase: Cthe_1292.
- Ammonia <=> L-Glutamine. L-Glutamine + H2O <=> L-Glutamate + Ammonia (R00256, EC 6.3.5.5). Catalysed by carbamoyl-phosphate synthase large subunit: Cthe_0949, Cthe_1868; carbamoyl-phosphate synthase small subunit: Cthe_0950, Cthe_1867.
- L-Proline <=> (S)-1-Pyrroline-5-carboxylate. L-Proline + NAD+ <=> (S)-1-Pyrroline-5-carboxylate + NADH + H+ (R01248, EC 1.5.1.2). Catalysed by pyrroline-5-carboxylate reductase: Cthe_0672.
- L-Proline <=> (S)-1-Pyrroline-5-carboxylate. L-Proline + NADP+ <=> (S)-1-Pyrroline-5-carboxylate + NADPH + H+ (R01251, EC 1.5.1.2). Catalysed by pyrroline-5-carboxylate reductase: Cthe_0672.
- ATP + Glycerol <=> ADP + sn-Glycerol 3-phosphate (R00847, EC 2.7.1.30). Catalysed by glycerol kinase: Cthe_2442.
- Links D-Glyceraldehyde and D-Glycerate. D-Glyceraldehyde + NAD+ + H2O <=> D-Glycerate + NADH + H+ (R01752, EC 1.2.1.3). Catalysed by aldehyde dehydrogenase (NAD+): Cthe_2238.
- Phosphatidate <=> CDP-diacylglycerol. CTP + Phosphatidate <=> Diphosphate + CDP-diacylglycerol (R01799, EC 2.7.7.41). Catalysed by phosphatidate cytidylyltransferase: Cthe_1000.
- Phosphatidate <=> 1-Acyl-sn-glycerol 3-phosphate. Phosphatidate + CoA <=> 1-Acyl-sn-glycerol 3-phosphate + Acyl-CoA (R02241, EC 2.3.1.51). Catalysed by 1-acyl-sn-glycerol-3-phosphate acyltransferase: Cthe_0713.
- Phosphatidylcholine <=> 1,2-Diacyl-sn-glycerol. Phosphatidylcholine + H2O <=> 1,2-Diacyl-sn-glycerol + Choline phosphate (R01312, EC 3.1.4.3). Catalysed by phospholipase C: Cthe_3193.
- Phosphatidylethanolamine <=> 1,2-Diacyl-sn-glycerol. Phosphatidylethanolamine + H2O <=> 1,2-Diacyl-sn-glycerol + Ethanolamine phosphate (R02052, EC 3.1.4.3). Catalysed by phospholipase C: Cthe_3193.
- ADP <=> ATP. ATP + NDP <=> ADP + Nucleoside triphosphate (R00331, EC 2.7.4.6). Catalysed by nucleoside-diphosphate kinase: Cthe_0716.
- L-Glutamate 5-semialdehyde <=> L-Glutamyl 5-phosphate. L-Glutamate 5-semialdehyde + Orthophosphate + NADP+ <=> L-Glutamyl 5-phosphate + NADPH + H+ (R03313, EC 1.2.1.41). Catalysed by glutamate-5-semialdehyde dehydrogenase: Cthe_0262.
- N-Acetyl-L-glutamate 5-semialdehyde <=> N-Acetyl-L-glutamate 5-phosphate. N-Acetyl-L-glutamate 5-semialdehyde + Orthophosphate + NADP+ <=> N-Acetyl-L-glutamate 5-phosphate + NADPH + H+ (R03443, EC 1.2.1.38). Catalysed by N-acetyl-gamma-glutamyl-phosphate reductase: Cthe_1863.
- S-Adenosylmethioninamine + Putrescine <=> Spermidine. S-Adenosylmethioninamine + Putrescine <=> 5'-Methylthioadenosine + Spermidine (R01920, EC 2.5.1.16). Catalysed by spermidine synthase: Cthe_0694.
- sn-Glycerol 3-phosphate <=> Glycerone phosphate. sn-Glycerol 3-phosphate + NAD+ <=> Glycerone phosphate + NADH + H+ (R00842, EC 1.1.1.94). Catalysed by glycerol-3-phosphate dehydrogenase (NAD(P)+): Cthe_1022.
- sn-Glycerol 3-phosphate <=> Glycerone phosphate. sn-Glycerol 3-phosphate + NADP+ <=> Glycerone phosphate + NADPH + H+ (R00844, EC 1.1.1.94). Catalysed by glycerol-3-phosphate dehydrogenase (NAD(P)+): Cthe_1022.
- sn-Glycerol 3-phosphate <=> 1-Acyl-sn-glycerol 3-phosphate. Acyl phosphate + sn-Glycerol 3-phosphate <=> 1-Acyl-sn-glycerol 3-phosphate + Orthophosphate (R12241, EC 2.3.1.275). Catalysed by acyl phosphate:glycerol-3-phosphate acyltransferase: Cthe_1023.
- D-Ribulose 5-phosphate <=> D-Xylulose 5-phosphate (R01529, EC 5.1.3.1). Catalysed by ribulose-phosphate 3-epimerase: Cthe_0576.
- D-Fructose 6-phosphate <=> D-Fructose 1,6-bisphosphate. ATP + D-Fructose 6-phosphate <=> ADP + D-Fructose 1,6-bisphosphate (R00756, EC 2.7.1.11). Catalysed by 6-phosphofructokinase 1: Cthe_1261; ATP-dependent phosphofructokinase / diphosphate-dependent phosphofructokinase: Cthe_0347.
- D-Fructose 1,6-bisphosphate <=> Glycerone phosphate + D-Glyceraldehyde 3-phosphate (R01068, EC 4.1.2.13). Catalysed by fructose-bisphosphate aldolase, class II: Cthe_0349.
- D-Glyceraldehyde 3-phosphate <=> Glycerone phosphate (R01015, EC 5.3.1.1). Catalysed by triosephosphate isomerase (TIM): Cthe_0139.
- D-Glyceraldehyde 3-phosphate <=> 3-Phospho-D-glyceroyl phosphate. D-Glyceraldehyde 3-phosphate + Orthophosphate + NAD+ <=> 3-Phospho-D-glyceroyl phosphate + NADH + H+ (R01061, EC 1.2.1.12). Catalysed by glyceraldehyde 3-phosphate dehydrogenase (phosphorylating): Cthe_0137.
- D-Glyceraldehyde 3-phosphate + D-Fructose 6-phosphate <=> D-Erythrose 4-phosphate + D-Xylulose 5-phosphate. D-Fructose 6-phosphate + D-Glyceraldehyde 3-phosphate <=> D-Erythrose 4-phosphate + D-Xylulose 5-phosphate (R01067, EC 2.2.1.1). Catalysed by transketolase: Cthe_2443, Cthe_2444, Cthe_2704, Cthe_2705.
- D-Glyceraldehyde 3-phosphate + Sedoheptulose 7-phosphate <=> D-Xylulose 5-phosphate + D-Ribose 5-phosphate. Sedoheptulose 7-phosphate + D-Glyceraldehyde 3-phosphate <=> D-Ribose 5-phosphate + D-Xylulose 5-phosphate (R01641, EC 2.2.1.1). Catalysed by transketolase: Cthe_2443, Cthe_2444, Cthe_2704, Cthe_2705.
- D-Ribose 5-phosphate <=> 5-Phospho-alpha-D-ribose 1-diphosphate. ATP + D-Ribose 5-phosphate <=> AMP + 5-Phospho-alpha-D-ribose 1-diphosphate (R01049, EC 2.7.6.1). Catalysed by ribose-phosphate pyrophosphokinase: Cthe_2630.
- D-Ribose 5-phosphate <=> D-Ribulose 5-phosphate (R01056, EC 5.3.1.6). Catalysed by ribose 5-phosphate isomerase B: Cthe_2597.
- D-Fructose 6-phosphate <=> D-Fructose 1,6-bisphosphate. Diphosphate + D-Fructose 6-phosphate <=> Orthophosphate + D-Fructose 1,6-bisphosphate (R00764, EC 2.7.1.90). Catalysed by ATP-dependent phosphofructokinase / diphosphate-dependent phosphofructokinase: Cthe_0347.
- Deacetylcephalosporin C <=> Cephalosporin C. Cephalosporin C + H2O <=> Deacetylcephalosporin C + Acetate (R03062, EC 3.1.1.41). Catalysed by cephalosporin-C deacetylase: Cthe_3063.
- Indole <=> L-Tryptophan. L-Serine + Indole <=> L-Tryptophan + H2O (R00674, EC 4.2.1.20). Catalysed by tryptophan synthase alpha chain: Cthe_1411; tryptophan synthase beta chain: Cthe_1412; tryptophan synthase beta chain: Cthe_1211.
- S-Adenosyl-L-methionine <=> S-Adenosylmethioninamine. S-Adenosyl-L-methionine + H+ <=> S-Adenosylmethioninamine + CO2 (R00178, EC 4.1.1.50). Catalysed by S-adenosylmethionine decarboxylase: Cthe_0715.
- meso-2,6-Diaminoheptanedioate <=> L-2-Amino-6-oxoheptanedioate. meso-2,6-Diaminoheptanedioate + NADP+ + H2O <=> L-2-Amino-6-oxoheptanedioate + Ammonia + NADPH + H+ (R02755, EC 1.4.1.16). Catalysed by diaminopimelate dehydrogenase: Cthe_0922.
- L-Arginine <=> Agmatine. L-Arginine <=> Agmatine + CO2 (R00566, EC 4.1.1.19). Catalysed by arginine decarboxylase: Cthe_1918.
- Agmatine <=> Putrescine. Agmatine + H2O <=> Putrescine + Urea (R01157, EC 3.5.3.11). Catalysed by agmatinase: Cthe_0695.
- Prephenate <=> 3-(4-Hydroxyphenyl)pyruvate. Prephenate + NAD+ <=> 3-(4-Hydroxyphenyl)pyruvate + CO2 + NADH + H+ (R01728, EC 1.3.1.12). Catalysed by prephenate dehydrogenase: Cthe_1796.
- Isocitrate <=> Oxalosuccinate. Isocitrate + NADP+ <=> Oxalosuccinate + NADPH + H+ (R01899, EC 1.1.1.42). Catalysed by isocitrate dehydrogenase: Cthe_0285.
- Oxalosuccinate <=> 2-Oxoglutarate. Oxalosuccinate <=> 2-Oxoglutarate + CO2 (R00268, EC 1.1.1.42). Catalysed by isocitrate dehydrogenase: Cthe_0285.
- (S)-Malate <=> Fumarate. (S)-Malate <=> Fumarate + H2O (R01082, EC 4.2.1.2). Catalysed by fumarate hydratase subunit alpha: Cthe_3090; fumarate hydratase subunit beta: Cthe_3091.
- D-Glucose 1-phosphate <=> alpha-D-Glucose 6-phosphate (R00959, EC 5.4.2.2). Catalysed by phosphoglucomutase: Cthe_1265.
- alpha-D-Glucose 6-phosphate <=> beta-D-Glucose 6-phosphate (R02739, EC 5.3.1.9). Catalysed by glucose-6-phosphate isomerase: Cthe_0217.
- alpha-D-Glucose 6-phosphate <=> beta-D-Fructose 6-phosphate (R02740, EC 5.3.1.9). Catalysed by glucose-6-phosphate isomerase: Cthe_0217.
- alpha-D-Glucose 6-phosphate <=> D-Fructose 6-phosphate (R13199, EC 5.3.1.9). Catalysed by glucose-6-phosphate isomerase: Cthe_0217.
- D-Glucose 1-phosphate <=> D-Glucose 6-phosphate (R08639, EC 5.4.2.2). Catalysed by phosphoglucomutase: Cthe_1265.
- D-Glucose 6-phosphate <=> D-Glucose. ATP + D-Glucose <=> ADP + D-Glucose 6-phosphate (R00299, EC 2.7.1.2). Catalysed by glucokinase: Cthe_2938.
- D-Glucose 6-phosphate <=> D-Fructose 6-phosphate (R00771, EC 5.3.1.9). Catalysed by glucose-6-phosphate isomerase: Cthe_0217.
- Starch <=> D-Glucose 1-phosphate. Starch + Orthophosphate <=> Amylose + D-Glucose 1-phosphate (R02111, EC 2.4.1.1). Catalysed by glycogen phosphorylase: Cthe_0357.
- Starch <=> Maltose + Dextrin. Starch <=> Dextrin + Maltose (R02112, EC 3.2.1.133). Catalysed by cyclomaltodextrinase / maltogenic alpha-amylase / neopullulanase: Cthe_0795.
- Maltodextrin <=> Maltose. Maltodextrin + H2O <=> Maltose (R11262, EC 3.2.1.133). Catalysed by cyclomaltodextrinase / maltogenic alpha-amylase / neopullulanase: Cthe_0795.
- L-Homoserine <=> O-Succinyl-L-homoserine. Succinyl-CoA + L-Homoserine <=> CoA + O-Succinyl-L-homoserine (R01777, EC 2.3.1.46). Catalysed by homoserine O-succinyltransferase/O-acetyltransferase: Cthe_1845.
- O-Succinyl-L-homoserine <=> Succinate + L-Cystathionine. O-Succinyl-L-homoserine + L-Cysteine <=> L-Cystathionine + Succinate (R03260, EC 2.5.1.48). Catalysed by cystathionine gamma-synthase: Cthe_2799.
- Aminofructose 6-phosphate <=> Iminoerythrose 4-phosphate. Aminofructose 6-phosphate + D-Ribose 5-phosphate <=> Iminoerythrose 4-phosphate + Sedoheptulose 7-phosphate (R06590, EC 2.2.1.1). Catalysed by transketolase: Cthe_2443, Cthe_2444, Cthe_2704, Cthe_2705.
- AMP <=> ADP. ATP + AMP <=> 2 ADP (R00127, EC 2.7.4.3). Catalysed by adenylate kinase: Cthe_2924.
- IMP <=> 1-(5'-Phosphoribosyl)-5-formamido-4-imidazolecarboxamide. IMP + H2O <=> 1-(5'-Phosphoribosyl)-5-formamido-4-imidazolecarboxamide (R01127, EC 3.5.4.10). Catalysed by phosphoribosylaminoimidazolecarboxamide formyltransferase / IMP cyclohydrolase: Cthe_1246.
- IMP <=> Xanthosine 5'-phosphate. IMP + NAD+ + H2O <=> Xanthosine 5'-phosphate + NADH + H+ (R01130, EC 1.1.1.205). Catalysed by IMP dehydrogenase: Cthe_0681.
- Xanthosine 5'-phosphate <=> Xanthine. Xanthosine 5'-phosphate + Diphosphate <=> Xanthine + 5-Phospho-alpha-D-ribose 1-diphosphate (R02142, EC 2.4.2.8). Catalysed by hypoxanthine phosphoribosyltransferase: Cthe_2254.
- Xanthosine <=> Xanthine. Xanthosine + Orthophosphate <=> Xanthine + alpha-D-Ribose 1-phosphate (R02297, EC 2.4.2.1). Catalysed by purine-nucleoside phosphorylase: Cthe_1201; purine-nucleoside phosphorylase: Cthe_1575.
- L-Asparagine <=> L-Aspartate. ATP + L-Aspartate + Ammonia <=> AMP + Diphosphate + L-Asparagine (R00483, EC 6.3.1.1). Catalysed by aspartate--ammonia ligase: Cthe_0069.
- Sulfate <=> Adenylyl sulfate. ATP + Sulfate <=> Diphosphate + Adenylyl sulfate (R00529, EC 2.7.7.4). Catalysed by bifunctional enzyme CysN/CysC: Cthe_2537; sulfate adenylyltransferase subunit 2: Cthe_2536.
- L-Asparagine <=> L-Aspartate. ATP + L-Aspartate + L-Glutamine + H2O <=> AMP + Diphosphate + L-Asparagine + L-Glutamate (R00578, EC 6.3.5.4). Catalysed by asparagine synthase (glutamine-hydrolysing): Cthe_0556.
- (S)-Lactate <=> Pyruvate. (S)-Lactate + NAD+ <=> Pyruvate + NADH + H+ (R00703, EC 1.1.1.27). Catalysed by L-lactate dehydrogenase: Cthe_0345, Cthe_1053.
- Ethanol <=> Acetaldehyde. Ethanol + NAD+ <=> Acetaldehyde + NADH + H+ (R00754, EC 1.1.1.1). Catalysed by acetaldehyde dehydrogenase / alcohol dehydrogenase: Cthe_0423.
- 5-Phosphoribosylamine <=> 5-Phospho-alpha-D-ribose 1-diphosphate. 5-Phosphoribosylamine + Diphosphate + L-Glutamate <=> L-Glutamine + 5-Phospho-alpha-D-ribose 1-diphosphate + H2O (R01072, EC 2.4.2.14). Catalysed by amidophosphoribosyltransferase: Cthe_1249.
- L-Leucine <=> 4-Methyl-2-oxopentanoate. L-Leucine + 2-Oxoglutarate <=> 4-Methyl-2-oxopentanoate + L-Glutamate (R01090, EC 2.6.1.42). Catalysed by branched-chain amino acid aminotransferase: Cthe_0856.
- beta-D-Glucose <=> beta-D-Glucose 6-phosphate. ATP + beta-D-Glucose <=> ADP + beta-D-Glucose 6-phosphate (R01600, EC 2.7.1.2). Catalysed by glucokinase: Cthe_2938.
- alpha-D-Glucose <=> alpha-D-Glucose 6-phosphate. ATP + alpha-D-Glucose <=> ADP + alpha-D-Glucose 6-phosphate (R01786, EC 2.7.1.2). Catalysed by glucokinase: Cthe_2938.
- N-Acetylornithine <=> N-Acetyl-L-glutamate 5-semialdehyde. N-Acetylornithine + 2-Oxoglutarate <=> N-Acetyl-L-glutamate 5-semialdehyde + L-Glutamate (R02283, EC 2.6.1.11). Catalysed by acetylornithine/N-succinyldiaminopimelate aminotransferase: Cthe_1866.
- Prunasin <=> Mandelonitrile. Prunasin + H2O <=> Mandelonitrile + D-Glucose (R02558, EC 3.2.1.21). Catalysed by beta-glucosidase: Cthe_1256; beta-glucosidase: Cthe_0212, Cthe_1428.
- Prunasin <=> Amygdalin. Prunasin + D-Glucose <=> Amygdalin + H2O (R02985, EC 3.2.1.21). Catalysed by beta-glucosidase: Cthe_1256; beta-glucosidase: Cthe_0212, Cthe_1428.
- 5-Phosphoribosylamine <=> 5'-Phosphoribosylglycinamide. ATP + 5-Phosphoribosylamine + Glycine <=> ADP + Orthophosphate + 5'-Phosphoribosylglycinamide (R04144, EC 6.3.4.13). Catalysed by phosphoribosylamine---glycine ligase: Cthe_1245.
- 5'-Phosphoribosylglycinamide <=> 5'-Phosphoribosyl-N-formylglycinamide. 10-Formyltetrahydrofolate + 5'-Phosphoribosylglycinamide <=> Tetrahydrofolate + 5'-Phosphoribosyl-N-formylglycinamide (R04325, EC 2.1.2.2). Catalysed by phosphoribosylglycinamide formyltransferase 1: Cthe_1247.
- 5'-Phosphoribosyl-N-formylglycinamide <=> 2-(Formamido)-N1-(5'-phosphoribosyl)acetamidine. ATP + 5'-Phosphoribosyl-N-formylglycinamide + L-Glutamine + H2O <=> ADP + Orthophosphate + 2-(Formamido)-N1-(5'-phosphoribosyl)acetamidine + L-Glutamate (R04463, EC 6.3.5.3). Catalysed by phosphoribosylformylglycinamidine synthase: Cthe_0554; phosphoribosylformylglycinamidine synthase subunit PurS: Cthe_1981, Cthe_2836, Cthe_2846, Cthe_3054.
- 2-(Formamido)-N1-(5'-phosphoribosyl)acetamidine <=> Aminoimidazole ribotide. ATP + 2-(Formamido)-N1-(5'-phosphoribosyl)acetamidine <=> ADP + Orthophosphate + Aminoimidazole ribotide (R04208, EC 6.3.3.1). Catalysed by phosphoribosylformylglycinamidine cyclo-ligase: Cthe_1248.
- 5-Carboxyamino-1-(5-phospho-D-ribosyl)imidazole <=> 1-(5-Phospho-D-ribosyl)-5-amino-4-imidazolecarboxylate (R07405, EC 5.4.99.18). Catalysed by 5-(carboxyamino)imidazole ribonucleotide mutase: Cthe_1250.
- 1-(5-Phospho-D-ribosyl)-5-amino-4-imidazolecarboxylate <=> 1-(5'-Phosphoribosyl)-5-amino-4-(N-succinocarboxamide)-imidazole. ATP + 1-(5-Phospho-D-ribosyl)-5-amino-4-imidazolecarboxylate + L-Aspartate <=> ADP + Orthophosphate + 1-(5'-Phosphoribosyl)-5-amino-4-(N-succinocarboxamide)-imidazole (R04591, EC 6.3.2.6). Catalysed by phosphoribosylaminoimidazole-succinocarboxamide synthase: Cthe_2885.
- 1-(5'-Phosphoribosyl)-5-amino-4-(N-succinocarboxamide)-imidazole <=> 1-(5'-Phosphoribosyl)-5-amino-4-imidazolecarboxamide. 1-(5'-Phosphoribosyl)-5-amino-4-(N-succinocarboxamide)-imidazole <=> Fumarate + 1-(5'-Phosphoribosyl)-5-amino-4-imidazolecarboxamide (R04559, EC 4.3.2.2). Catalysed by adenylosuccinate lyase: Cthe_0741.
- 1-(5'-Phosphoribosyl)-5-amino-4-imidazolecarboxamide <=> 1-(5'-Phosphoribosyl)-5-formamido-4-imidazolecarboxamide. 10-Formyltetrahydrofolate + 1-(5'-Phosphoribosyl)-5-amino-4-imidazolecarboxamide <=> Tetrahydrofolate + 1-(5'-Phosphoribosyl)-5-formamido-4-imidazolecarboxamide (R04560, EC 2.1.2.3). Catalysed by phosphoribosylaminoimidazolecarboxamide formyltransferase / IMP cyclohydrolase: Cthe_1246.
- UDP-glucose <=> D-Glucose 1-phosphate. UTP + D-Glucose 1-phosphate <=> Diphosphate + UDP-glucose (R00289, EC 2.7.7.9). Catalysed by UTP--glucose-1-phosphate uridylyltransferase: Cthe_2183.
- D-Fructose <=> D-Fructose 6-phosphate. ATP + D-Fructose <=> ADP + D-Fructose 6-phosphate (R00760, EC 2.7.1.4). Catalysed by fructokinase: Cthe_0389.

## Other genes on the map
- Cthe_1308: pyruvate, phosphate dikinase [K01006; EC 2.7.9.1]
- Cthe_0937: fatty acid/phospholipid synthesis protein PlsX [K03621; EC 2.3.1.274]

This pathway is Biosynthesis of secondary metabolites - Acetivibrio thermocellus ATCC 27405.
KEGG pathway cth01110

## Modules complete in this genome
- Lysine biosynthesis, DAP aminotransferase pathway, aspartate => lysine (M00527)
- Valine/isoleucine biosynthesis, pyruvate => valine / 2-oxobutanoate => isoleucine (M00019)
- Cysteine biosynthesis, serine => cysteine (M00021)
- Tryptophan biosynthesis, chorismate => tryptophan (M00023)
- Histidine biosynthesis, PRPP => histidine (M00026)
- Leucine biosynthesis, 2-oxoisovalerate => 2-oxoisocaproate (M00432)
